AGORA2 Enterococcus casseliflavus EC20: Aminosugar metabolism
Organism: Enterococcus casseliflavus EC20
18 reactions and 37 genes.

1. Hexosaminidase, EC 3.2.1.52
   N,N-diacetylchitobiose + H2O <=> 2 N-acetyl-D-glucosamine  (cytosol)
   Genes: WP_017144335.1 or ECBG_RS0100770 or WP_015509243.1 or ECBG_RS0109425 or ECBG_RS0100130
   MetaNetX MNXR5635

2. N-Acetylglucosamine Kinase, EC 2.7.1.59
   N-acetyl-D-glucosamine + ATP => N-acetyl-D-glucosamine 6-phosphate(2-) + ADP + H+  (cytosol)
   Rhea 17420; KEGG R01201; MetaNetX MNXR95249

3. Phosphoacetylglucosamine Mutase, EC 5.4.2.3
   N-acetyl-D-glucosamine 6-phosphate(2-) <=> N-Acetyl-D-glucosamine 1-phosphate  (cytosol)
   Genes: WP_015508806.1 or ECBG_RS0112925
   MetaNetX MNXR95250

4. UDP-N-Acetylglucosamine Diphosphorylase, EC 2.7.7.23
   N-Acetyl-D-glucosamine 1-phosphate + H+ + UTP => Diphosphate + UDP-N-acetyl-alpha-D-glucosamine(2-)  (cytosol)
   Genes: (ECBG_RS0111475 and ECBG_RS0111475) or (ECBG_RS0105745 or P0G38_RS06400)
   MetaNetX MNXR105033

5. UDP-N-acetylglucosamine 2-epimerase, EC 5.1.3.14
   UDP-N-acetyl-alpha-D-glucosamine(2-) <=> UDP-N-acetyl-D-mannosamine  (cytosol)
   Genes: ECBG_RS0104845 or WP_015508996.1 or ECBG_RS0114730 or WP_015509881.1
   MetaNetX MNXR55976

6. beta-1,4-N-acetylmannosaminyltransferase, EC 2.4.1.187
   UDP-N-acetyl-D-mannosamine + Undecaprenyl diphospho N-acetyl-glucosamine <=> N-Acetyl-beta-D-mannosaminyl-1,4-N-acetyl-D- glucosaminyldiphosphoundecaprenol + H+ + UDP  (cytosol)
   Genes: ECBG_RS0106060 or ECBG_RS0114710
   MetaNetX MNXR71097

7. UDP-N-acetyl-D-mannosamine oxidoreductase, EC 1.1.1.336
   H2O + 2 NAD+ + UDP-N-acetyl-D-mannosamine => 3 H+ + 2 NADH + UDP-N-acetyl-D-mannosaminouronate  (cytosol)
   Genes: WP_015508988.1 or ECBG_RS0114690
   MetaNetX MNXR55975

8. UDP-N-acetyl-D-glucosamine 2-epimerase (Hydrolysis), EC 3.2.1.183, 5.1.3.14, 5.1.3.7
   H2O + UDP-N-acetyl-alpha-D-glucosamine(2-) <=> N-acetyl-D-mannosamine + H+ + UDP  (cytosol)
   Genes: ECBG_RS0104845 or WP_015508996.1 or ECBG_RS0114730 or WP_015509881.1
   KEGG R00414; MetaNetX MNXR105025

9. N-acetylneuraminate synthase, EC 2.5.1.56, 4.1.3.19
   N-acetyl-D-mannosamine + H2O + Phosphoenolpyruvate => N-acetylneuraminate + phosphate  (cytosol)
   Genes: metK
   MetaNetX MNXR26433

10. N-Acetyl-D-Mannosamine Kinase, EC 2.7.1.60
   N-acetyl-D-mannosamine + ATP => N-acetyl-D-mannosamine 6-phosphate(2-) + ADP + H+  (cytosol)
   Genes: ECBG_RS0109435 or WP_005228730.1 or ECBG_RS0112600 or ECBG_RS0107610
   Rhea 25256; KEGG R02705; MetaNetX MNXR95805

11. N-Acetylneuraminate 9-Phosphate Pyruvate-Lyase (Pyruvate-Phosphorylating), EC 2.5.1.57
   N-acetyl-D-mannosamine 6-phosphate(2-) + H2O + Phosphoenolpyruvate => N-Acetylneuraminate 9-phosphate + phosphate  (cytosol)
   Genes: metK
   MetaNetX MNXR95288

12. N-acetylmannosamine 6-phosphate epimerase, EC 5.1.3.9
   N-acetyl-D-mannosamine 6-phosphate(2-) <=> N-acetyl-D-glucosamine 6-phosphate(2-)  (cytosol)
   Genes: ECBG_RS0104665 or WP_015509858.1
   MetaNetX MNXR81674

13. N-Acetylglucosamine-6-Phosphate Deacetylase, EC 3.5.1.25
   N-acetyl-D-glucosamine 6-phosphate(2-) + H2O => Acetate + D-Glucosamine 6-phosphate  (cytosol)
   Genes: WP_015509900.1 or ECBG_RS0104995
   Rhea 22939; KEGG R02059; MetaNetX MNXR95528

14. Glucosamine-6-Phosphate Deaminase, EC 3.5.99.6
   D-Glucosamine 6-phosphate + H2O => D-Fructose 6-phosphate + Ammonium  (cytosol)
   Genes: WP_005225171.1 or ECBG_RS0115225 or ECBG_RS0114525 or WP_015508965.1
   Rhea 12175; KEGG R00765; MetaNetX MNXR99905

15. Glutamine-Fructose-6-Phosphate Transaminase, EC 2.6.1.16
   D-Fructose 6-phosphate + L-glutamine => D-Glucosamine 6-phosphate + L-glutamate  (cytosol)
   Genes: ECBG_RS0102860
   MetaNetX MNXR100107

16. UDP-N-Acetylglucosamine 4-Epimerase, EC 5.1.3.7
   UDP-N-acetyl-alpha-D-glucosamine(2-) <=> UDP-N-acetyl-D-galactosamine(2-)  (cytosol)
   Genes: ECBG_RS0106330
   MetaNetX MNXR55978

17. UDP-N-acetylglucosamine 1-carboxyvinyltransferase (EC 2.5.1.7)
   Phosphoenolpyruvate + UDP-N-acetyl-alpha-D-glucosamine(2-) <=> phosphate + UDP-N-acetyl-3-O-(1-carboxyvinyl)-D-glucosamine  (cytosol)
   Genes: WP_005228299.1 or ECBG_RS0108725 or WP_015510181.1 or ECBG_RS0107630
   MetaNetX MNXR55980

18. UDPglucosamine 4-epimerase
   UDP-glucosamine <=> UDP-galactosamine  (cytosol)
   Genes: ECBG_RS0106330

Genes: WP_015508806.1, ECBG_RS0112925, metK, WP_015509900.1, ECBG_RS0104995, WP_017144335.1, ECBG_RS0100770, WP_015509243.1, ECBG_RS0109425, ECBG_RS0100130, ECBG_RS0104665, WP_015509858.1, ECBG_RS0109435, WP_005228730.1, ECBG_RS0112600, ECBG_RS0107610, ECBG_RS0106330, WP_005225171.1, ECBG_RS0115225, ECBG_RS0114525, WP_015508965.1, ECBG_RS0102860, ECBG_RS0106060, ECBG_RS0114710, WP_015508988.1, ECBG_RS0114690, ECBG_RS0104845, WP_015508996.1, ECBG_RS0114730, WP_015509881.1, WP_005228299.1, ECBG_RS0108725, WP_015510181.1, ECBG_RS0107630, ECBG_RS0111475, ECBG_RS0105745, P0G38_RS06400